Thiamine metabolism in Escherichia coli 2726800
Subsystem of AGORA2 Escherichia coli 2726800, a genome-scale metabolic model of Escherichia coli 2726800, version 2.01. It holds 15 reactions and 22 genes.

- 5-amino-1-(5-phospho-D-ribosyl)imidazole + H2O → 4-Amino-5-hydroxymethyl-2-methylpyrimidine + glycolaldehyde + 0.5 O2 + phosphate in the cytosol. 4-amino-5-hydroxymethyl-2-methylpyrimidine synthetase, encoded by EC2726800_RS24330. MetaNetX MNXR80464.
- 4-Amino-5-hydroxymethyl-2-methylpyrimidine + ATP → 4-Amino-2-methyl-5-phosphomethylpyrimidine + ADP + H+ in the cytosol. hydroxymethylpyrimidine kinase (ATP) (EC 2.7.1.49), encoded by EC2726800_RS13475. MetaNetX MNXR2985.
- 4-Amino-2-methyl-5-phosphomethylpyrimidine + ATP → 2-Methyl-4-amino-5-hydroxymethylpyrimidine diphosphate + ADP in the cytosol. phosphomethylpyrimidine kinase (EC 2.7.4.7), encoded by 1116122.3.2701_18.peg. MetaNetX MNXR69768.
- 2-Methyl-4-amino-5-hydroxymethylpyrimidine diphosphate + 4-Methyl-5-(2-phosphoethyl)-thiazole + H+ → Diphosphate + Thiamin monophosphate in the cytosol. thiamine-phosphate diphosphorylase (EC 2.5.1.3), encoded by EC2726800_RS24325. MetaNetX MNXR55960.
- H2O + Thiamin monophosphate → phosphate + Thiamin in the cytosol. Thiamin Phosphatase (EC 3.1.3.1, 3.1.3.100, 3.1.3.2), no gene assigned. KEGG R02135; MetaNetX MNXR104823.
- ATP + Thiamin → ADP + H+ + Thiamin monophosphate in the cytosol. thiamine kinase (EC 2.7.1.89), encoded by EC2726800_RS07250 or WP_001758986.1.
- ATP + Thiamin monophosphate → ADP + Thiamine diphosphate in the cytosol. thiamine-phosphate kinase (EC 2.7.4.16), encoded by WP_000742107.1 or EC2726800_RS03080.
- 2-Methyl-4-amino-5-hydroxymethylpyrimidine diphosphate + 4-Methyl-5-[2-(phosphonooxy)ethyl]-1,3-thiazole-2-carboxylate + 2 H+ ⇌ CO2 + Diphosphate + Thiamin monophosphate in the cytosol. Thiamine-phosphate diphosphorylase, encoded by 1116122.3.4872_5.peg.
- H2O + Thiamin → 4-Amino-5-hydroxymethyl-2-methylpyrimidine + 4-Methyl-5-(2-hydroxyethyl)-thiazole + H+ in the cytosol. thiaminase (EC 3.5.99.2), encoded by WP_001237072.1 or EC2726800_RS04355 or WP_000766900.1. MetaNetX MNXR5106.
- 4-Methyl-5-(2-hydroxyethyl)-thiazole + ATP → 4-Methyl-5-(2-phosphoethyl)-thiazole + ADP + H+ in the cytosol. hydroxyethylthiazole kinase (EC 2.7.1.50), encoded by WP_001195631.1 or EC2726800_RS13480. MetaNetX MNXR2946.
- 5-amino-1-(5-phospho-D-ribosyl)imidazole + H2O + NAD+ → 4-Amino-2-methyl-5-phosphomethylpyrimidine + 2 Formate + 3 H+ + NADH in the cytosol. 4-amino-2-methyl-5-phosphomethylpyrimidine synthetase, no gene assigned. MetaNetX MNXR68362.
- 5-amino-1-(5-phospho-D-ribosyl)imidazole + S-Adenosyl-L-methionine → 4-Amino-2-methyl-5-phosphomethylpyrimidine + carbon monoxide + 5-Deoxyadenosine + Formate + 2 H+ + L-methionine in the cytosol. 4-amino-2-methyl-5-phosphomethylpyrimidine synthetase, encoded by 1116122.3.4873_16.peg.
- Adenylyl-[ThiS protein] + S-sulfanylcysteine-[IscS protein] + NADPH ⇌ AMP + HS-[IscS protein] + NADP+ + Thiocarboxy-[ThiS protein] in the cytosol. tRNA uracil 4-sulfurtransferase, encoded by 1116122.3.628_21.peg.
- 1-deoxy-D-xylulose 5-phosphate + Iminoglycine + Thiocarboxy-[ThiS protein] ⇌ 2-[(2R,5Z)-2-Carboxy-4-methylthiazol-5(2H)-ylidene]ethyl phosphate + 2 H2O + H+ + [ThiS protein] in the cytosol. Thiazole synthase, encoded by 1116122.3.4869.peg.
- ATP + L-cysteine + 1-deoxy-D-xylulose 5-phosphate + L-tyrosine → 4-Hydroxy-benzyl alcohol + 4-Methyl-5-(2-phosphoethyl)-thiazole + L-alanine + AMP + CO2 + H2O + H+ + Diphosphate in the cytosol. thiazole phosphate synthesis, encoded by EC2726800_RS24310 and unknown gene and WP_000144575.1 and unknown gene and EC2726800_RS24320 and (EC2726800_RS24315 or WP_001166230.1). MetaNetX MNXR69971.

Genes: EC2726800_RS24330, 1116122.3.4873_16.peg, 1116122.3.4869.peg, WP_001195631.1, EC2726800_RS13480, EC2726800_RS13475, 1116122.3.2701_18.peg, 1116122.3.628_21.peg, EC2726800_RS24310, WP_000144575.1, EC2726800_RS24320, EC2726800_RS24315, WP_001166230.1, EC2726800_RS07250, WP_001758986.1, WP_001237072.1, EC2726800_RS04355, WP_000766900.1, WP_000742107.1, EC2726800_RS03080, EC2726800_RS24325, 1116122.3.4872_5.peg